Carbon fixation in photosynthetic organisms in Ramlibacter tataouinensis (strain ATCC BAA-407 / DSM 14655 / LMG 21543 / TTB310)
Subsystem of Path2Models BMID000000141592, a genome-scale metabolic model of Ramlibacter tataouinensis (strain ATCC BAA-407 / DSM 14655 / LMG 21543 / TTB310). It holds 19 reactions and 39 genes.
The model assigns no subsystems; reactions are grouped by the KEGG pathway of their KEGG reaction, so a group may be only a fragment of its pathway. Arrows are two-way because the pipeline did not curate directions.

- D-fructofuranose 1,6-bisphosphate(4-) <=> D-glyceraldehyde 3-phosphate + glycerone phosphate in the intracellular. D-fructose-1,6-bisphosphate D-glyceraldehyde-3-phosphate-lyase (glycerone-phosphate-forming) (EC 4.1.2.13), encoded by Rta_36820 or MetaCyc_GHCU_70_MONOMER or MetaCyc_GHCU_176_MONOMER or MetaCyc_GHCU_3784_MONOMER.
- H(+) + NADH(2-) + 3-phosphonato-D-glyceroyl phosphate(4-) <=> D-glyceraldehyde 3-phosphate + NAD(+) + phosphate in the intracellular. D-glyceraldehyde-3-phosphate:NAD+ oxidoreductase (phosphorylating) (EC 1.2.1.12, 1.2.1.13, 1.2.1.59), encoded by Rta_37760.
- glycerone phosphate <=> D-glyceraldehyde 3-phosphate in the intracellular. D-glyceraldehyde-3-phosphate aldose-ketose-isomerase (EC 5.3.1.1), encoded by Rta_26450 or MetaCyc_GHCU_2717_MONOMER.
- sedoheptulose 7-phosphate(2-) + D-glyceraldehyde 3-phosphate <=> D-xylulose 5-phosphate(2-) + D-ribose 5-phosphate in the intracellular. Sedoheptulose-7-phosphate:D-glyceraldehyde-3-phosphate glycolaldehyde transferase (EC 2.2.1.1), encoded by Rta_31430 or Rta_31440 or Rta_37770 or MetaCyc_GHCU_3878_MONOMER.
- D-ribulose 5-phosphate(2-) <=> D-ribose 5-phosphate in the intracellular. D-ribose-5-phosphate aldose-ketose-isomerase (EC 5.3.1.20, 5.3.1.6), encoded by Rta_18610 or MetaCyc_GHCU_1915_MONOMER.
- D-xylulose 5-phosphate(2-) <=> D-ribulose 5-phosphate(2-) in the intracellular. D-Ribulose-5-phosphate 3-epimerase (EC 5.1.3.1), encoded by Rta_35910 or MetaCyc_GHCU_3691_MONOMER.
- D-xylulose 5-phosphate(2-) + D-erythrose 4-phosphate(2-) <=> D-glyceraldehyde 3-phosphate + beta-D-fructofuranose 6-phosphate(2-) in the intracellular. D-Fructose 6-phosphate:D-glyceraldehyde-3-phosphate glycolaldehyde transferase (EC 2.2.1.1), encoded by Rta_31430 or Rta_31440 or Rta_37770 or MetaCyc_GHCU_3878_MONOMER.
- H(+) + 3-phosphonato-D-glyceroyl phosphate(4-) + NADPH <=> NADP(+) + D-glyceraldehyde 3-phosphate + phosphate in the intracellular. D-glyceraldehyde-3-phosphate:NADP+ oxidoreductase (phosphorylating) (EC 1.2.1.13, 1.2.1.59), encoded by Rta_37760 or MetaCyc_GHCU_3877_MONOMER.
- CO(2) + pyruvate + NADPH <=> NADP(+) + (S)-malate in the intracellular. (S)-Malate:NADP+ oxidoreductase(oxaloacetate-decarboxylating) (EC 1.1.1.38, 1.1.1.39, 1.1.1.40, 4.1.1.3), encoded by Rta_37850 or MetaCyc_GHCU_930_MONOMER or MetaCyc_GHCU_1283_MONOMER or MetaCyc_GHCU_1285_MONOMER or MetaCyc_GHCU_2880_MONOMER or MetaCyc_GHCU_3886_MONOMER.
- H(+) + NADH(2-) + oxaloacetate <=> NAD(+) + (S)-malate in the intracellular. (S)-malate:NAD+ oxidoreductase (EC 1.1.1.299, 1.1.1.37, 1.1.1.38), encoded by Rta_28060.
- NAD(+) + (S)-malate <=> NADH(2-) + CO(2) + pyruvate in the intracellular. (S)-malate:NAD+ oxidoreductase (decarboxylating) (EC 1.1.1.38, 1.1.1.39, 1.1.1.40, 4.1.1.3), encoded by Rta_37850 or MetaCyc_GHCU_930_MONOMER or MetaCyc_GHCU_1283_MONOMER or MetaCyc_GHCU_1285_MONOMER or MetaCyc_GHCU_2880_MONOMER or MetaCyc_GHCU_3886_MONOMER.
- H(+) + oxaloacetate + phosphate <=> CO(2) + H2O + phosphoenolpyruvate in the intracellular. phosphate:oxaloacetate carboxy-lyase (adding phosphate;phosphoenolpyruvate-forming) (EC 4.1.1.31), encoded by Rta_28690 or Rta_01270.
- CO(2) + ADP + phosphoenolpyruvate <=> ATP + oxaloacetate in the intracellular. ATP:oxaloacetate carboxy-lyase (transphosphorylating;phosphoenolpyruvate-forming) (EC 4.1.1.49), encoded by Rta_01270 or Rta_28690 or MetaCyc_GHCU_131_MONOMER or MetaCyc_GHCU_2943_MONOMER.
- oxaloacetate + L-glutamate <=> 2-oxoglutarate + L-aspartate(1-) in the intracellular. L-Aspartate:2-oxoglutarate aminotransferase (EC 2.6.1.1), encoded by Rta_29290 or Rta_24050 or MetaCyc_GHCU_1563_MONOMER or MetaCyc_GHCU_1886_MONOMER or MetaCyc_GHCU_2471_MONOMER or MetaCyc_GHCU_2722_MONOMER or MetaCyc_GHCU_3004_MONOMER.
- pyruvate + L-glutamate <=> 2-oxoglutarate + L-alanine zwitterion in the intracellular. L-Alanine:2-oxoglutarate aminotransferase (EC 2.6.1.2), encoded by Rta_24050 or Rta_16260 or Rta_29290.
- H(+) + oxaloacetate + NADPH <=> NADP(+) + (S)-malate in the intracellular. (S)-malate:NADP+ oxidoreductase (EC 1.1.1.299, 1.1.1.82), encoded by Rta_28060 or MetaCyc_GHCU_930_MONOMER or MetaCyc_GHCU_1283_MONOMER or MetaCyc_GHCU_1285_MONOMER or MetaCyc_GHCU_2880_MONOMER.
- H2O + D-fructofuranose 1,6-bisphosphate(4-) <=> beta-D-fructofuranose 6-phosphate(2-) + phosphate in the intracellular. D-Fructose-1,6-bisphosphate 1-phosphohydrolase (EC 3.1.3.11), encoded by Rta_10380 or MetaCyc_GHCU_1072_MONOMER.
- D-erythrose 4-phosphate(2-) + glycerone phosphate <=> sedoheptulose 1,7-bisphosphate(4-) in the intracellular. Sedoheptulose 1,7-bisphosphate D-glyceraldehyde-3-phosphate-lyase (EC 4.1.2.-, 4.1.2.13), encoded by Rta_36820.
- 3-phosphonato-D-glyceroyl phosphate(4-) + ADP <=> 3-phospho-D-glycerate + ATP in the intracellular. ATP:3-phospho-D-glycerate 1-phosphotransferase (EC 2.7.2.3), encoded by Rta_36850 or MetaCyc_GHCU_3787_MONOMER.

Genes: Rta_36820, MetaCyc_GHCU_70_MONOMER, MetaCyc_GHCU_176_MONOMER, MetaCyc_GHCU_3784_MONOMER, Rta_37760, Rta_26450, MetaCyc_GHCU_2717_MONOMER, Rta_10380, MetaCyc_GHCU_1072_MONOMER, Rta_36850, MetaCyc_GHCU_3787_MONOMER, Rta_28060, Rta_31430, Rta_31440, Rta_37770, MetaCyc_GHCU_3878_MONOMER, Rta_18610, MetaCyc_GHCU_1915_MONOMER, Rta_35910, MetaCyc_GHCU_3691_MONOMER, Rta_29290, Rta_24050, MetaCyc_GHCU_1563_MONOMER, MetaCyc_GHCU_1886_MONOMER, MetaCyc_GHCU_2471_MONOMER, MetaCyc_GHCU_2722_MONOMER, MetaCyc_GHCU_3004_MONOMER, Rta_16260, Rta_28690, Rta_01270, Rta_37850, MetaCyc_GHCU_930_MONOMER, MetaCyc_GHCU_1283_MONOMER, MetaCyc_GHCU_1285_MONOMER, MetaCyc_GHCU_2880_MONOMER, MetaCyc_GHCU_3886_MONOMER, MetaCyc_GHCU_3877_MONOMER, MetaCyc_GHCU_131_MONOMER, MetaCyc_GHCU_2943_MONOMER